Purine metabolism in Turicibacter sanguinis
Subsystem of 154288.0 (lanl/friendlyNets), a genome-scale metabolic model of Turicibacter sanguinis. It holds 67 reactions and 49 genes.
The model file names no subsystems; reactions are grouped by the subsystem or pathway that their identifiers have in BiGG, VMH, KEGG or MetaCyc, so a group may be only a fragment of its pathway.

1. XTP pyrophosphohydrolase, EC 3.6.1.-, 3.6.1.19, 3.6.1.66
   XTP + H2O → XMP + PPi + 2 H+  (cytosol)
   Genes: QJS19531.1

2. Xanthosine-5'-phosphate:L-glutamine amido-ligase (AMP-forming), EC 6.3.5.2
   H2O + ATP + L-Glutamine + XMP → PPi + AMP + L-Glutamate + 3 H+ + GMP  (cytosol)
   Genes: QJS18433.1 or QJS18433.1

3. Guanosine 5'-monophosphate phosphohydrolase, EC 3.1.3.5
   GMP + H2O → Guanosine + Phosphate  (cytosol)
   Genes: QJS19030.1 or QJS17870.1 or QJS18606.1 or QJS17874.1 or QJS18198.1

4. guanosine:phosphate alpha-D-ribosyltransferase, EC 2.4.2.1, 2.4.2.15
   Phosphate + Guanosine ⇌ Guanine + Ribose 1-phosphate  (cytosol)
   Genes: QJS17815.1

5. GMP:diphosphate 5-phospho-alpha-D-ribosyltransferase, EC 2.4.2.22, 2.4.2.7, 2.4.2.8
   PRPP + Guanine → PPi + H+ + GMP  (cytosol)
   Genes: QJS20441.1

6. ATP:GMP phosphotransferase, EC 2.7.4.8
   ATP + H+ + GMP ⇌ ADP + GDP  (cytosol)
   Genes: QJS20380.1

7. Deoxyguanosine:orthophosphate ribosyltransferase, EC 2.4.2.1, 2.4.2.4
   Phosphate + Deoxyguanosine ⇌ Guanine + deoxyribose-1-phosphate  (cytosol)
   Genes: QJS17815.1

8. Guanine aminohydrolase, EC 3.5.4.3
   H2O + H+ + Guanine → NH3 + XAN  (cytosol)
   Genes: QJS19086.1

9. Xanthosine ribohydrolase, EC 3.2.2.1, 3.2.2.8
   Xanthosine + H2O ⇌ D-Ribose + XAN  (cytosol)
   Genes: QJS18840.1

10. Inosine ribohydrolase, EC 3.2.2.1, 3.2.2.2, 3.2.2.8
   H2O + Inosine ⇌ D-Ribose + HYXN  (cytosol)
   Genes: QJS18840.1

11. Guanosine ribohydrolase, EC 3.2.2.1, 3.2.2.8
   H2O + Guanosine ⇌ D-Ribose + Guanine  (cytosol)
   Genes: QJS18840.1

12. IMP:diphosphate phospho-D-ribosyltransferase, EC 2.4.2.8
   PRPP + HYXN → IMP + PPi + H+  (cytosol)
   Genes: QJS20441.1

13. IMP:L-aspartate ligase (GDP-forming), EC 6.3.4.4
   GTP + L-Aspartate + IMP → Phosphate + GDP + 2 H+ + Adenylosuccinate  (cytosol)
   Genes: QJS18687.1

14. N6-(1,2-dicarboxyethyl)AMP AMP-lyase (fumarate-forming), EC 4.3.2.2
   Adenylosuccinate ⇌ AMP + Fumarate  (cytosol)
   Genes: QJS18692.1 or QJS18692.1

15. 1-(5'-Phosphoribosyl)-5-amino-4-(N-succinocarboxamide)-imidazole AMP-lyase, EC 4.3.2.2
   SAICAR ⇌ H+ + Fumarate + AICAR  (cytosol)
   Genes: QJS18692.1

16. 1-(5'-Phosphoribosyl)-5-amino-4-imidazolecarboxamide:pyrophosphate phosphoribosyltransferase, EC 2.4.2.7
   AICAR + PPi + H+ ⇌ 5-Amino-4-imidazolecarboxyamide + PRPP  (cytosol)
   Genes: QJS17846.1

17. AMP:diphosphate phospho-D-ribosyltransferase, EC 2.4.2.7, 2.4.2.8
   PRPP + Adenine → PPi + AMP + H+  (cytosol)
   Genes: QJS17846.1

18. 5-phosphoribosylamine:diphosphate phospho-alpha-D-ribosyltransferase (glutamate-amidating), EC 2.4.2.14
   H2O + L-Glutamine + PRPP → 5-Phosphoribosylamine + PPi + L-Glutamate + H+  (cytosol)
   Genes: QJS18504.1

19. 5-Phospho-D-ribosylamine:glycine ligase (ADP-forming), EC 6.3.4.13
   ATP + Glycine + 5-Phosphoribosylamine → ADP + Phosphate + H+ + GAR  (cytosol)
   Genes: QJS18500.1

20. 10-Formyltetrahydrofolate:5'-phosphoribosylglycinamide formyltransferase, EC 2.1.2.2
   10-Formyltetrahydrofolate + GAR ⇌ H+ + Tetrahydrofolate + N-Formyl-GAR  (cytosol)
   Genes: QJS18502.1

21. 10-Formyltetrahydrofolate:5'-phosphoribosyl-5-amino-4-imidazolecarboxamide formyltransferase, EC 2.1.2.3
   10-Formyltetrahydrofolate + AICAR ⇌ Tetrahydrofolate + FAICAR  (cytosol)
   Genes: QJS18501.1

22. IMP 1,2-hydrolase (decyclizing), EC 2.1.2.3, 3.5.4.10
   H2O + IMP ⇌ FAICAR  (cytosol)
   Genes: QJS18501.1

23. 5'-Phosphoribosylformylglycinamide:L-glutamine amido-ligase (ADP-forming), EC 6.3.5.3
   H2O + ATP + L-Glutamine + N-Formyl-GAR → ADP + Phosphate + L-Glutamate + H+ + 5'-Phosphoribosylformylglycinamidine  (cytosol)
   Genes: QJS18506.1 and QJS18506.1

24. 2-(Formamido)-N1-(5-phosphoribosyl)acetamidine cyclo-ligase (ADP-forming), EC 6.3.3.1
   5'-Phosphoribosylformylglycinamidine + ATP → AIR + ADP + Phosphate + H+  (cytosol)
   Genes: QJS18503.1

25. 5-amino-1-(5-phospho-D-ribosyl)imidazole:carbon-dioxide ligase (ADP-forming), EC 6.3.4.18
   ATP + H2CO3 + AIR → ADP + Phosphate + H+ + 5-phosphoribosyl-5-carboxyaminoimidazole  (cytosol)
   Genes: QJS18507.1

26. 5-carboxyamino-1-(5-phospho-D-ribosyl)imidazole carboxymutase, EC 5.4.99.18
   5-phosphoribosyl-5-carboxyaminoimidazole ⇌ 5'-Phosphoribosyl-4-carboxy-5-aminoimidazole  (cytosol)
   Genes: QJS18508.1

27. 1-(5-Phosphoribosyl)-5-amino-4-carboxyimidazole:L-aspartate ligase (ADP-forming), EC 6.3.2.6
   5'-Phosphoribosyl-4-carboxy-5-aminoimidazole + ATP + L-Aspartate → SAICAR + ADP + Phosphate + H+  (cytosol)
   Genes: QJS18505.1

28. XMP:pyrophosphate phosphoribosyltransferase, EC 2.4.2.22, 2.4.2.8
   PRPP + XAN → PPi + H+ + XMP  (cytosol)
   Genes: QJS18621.1

29. Xanthosine 5'-phosphate phosphohydrolase, EC 3.1.3.5
   H2O + XMP → Phosphate + Xanthosine  (cytosol)
   Genes: QJS18198.1 or QJS17870.1 or QJS18606.1 or QJS17874.1 or QJS19030.1

30. Xanthosine:orthophosphate ribosyltransferase, EC 2.4.2.-, 2.4.2.1
   Phosphate + Xanthosine ⇌ XAN + Ribose 1-phosphate  (cytosol)
   Genes: QJS17815.1

31. inosine:phosphate alpha-D-ribosyltransferase, EC 2.4.2.1, 2.4.2.15
   Inosine + Phosphate ⇌ Ribose 1-phosphate + HYXN  (cytosol)
   Genes: QJS17815.1

32. Deoxyinosine:orthophosphate ribosyltransferase, EC 2.4.2.1, 2.4.2.4
   Phosphate + Deoxyinosine ⇌ HYXN + deoxyribose-1-phosphate  (cytosol)
   Genes: QJS17815.1

33. Deoxyadenosine:orthophosphate ribosyltransferase, EC 2.4.2.1
   Phosphate + Deoxyadenosine ⇌ Adenine + deoxyribose-1-phosphate  (cytosol)
   Genes: QJS17815.1

34. Adenine aminohydrolase, EC 3.5.4.2
   H2O + H+ + Adenine → NH3 + HYXN  (cytosol)
   Genes: QJS19948.1 or QJS18206.1

35. Adenosine:phosphate alpha-D-ribosyltransferase, EC 2.4.2.1
   Phosphate + Adenosine ⇌ Adenine + Ribose 1-phosphate  (cytosol)
   Genes: QJS17815.1

36. IMP:NAD+ oxidoreductase, EC 1.1.1.205
   H2O + NAD + IMP ⇌ NADH + H+ + XMP  (cytosol)
   Genes: QJS18510.1 or QJS19352.1

37. Inosine 5'-monophosphate phosphohydrolase, EC 3.1.3.5, 3.1.3.99
   H2O + IMP → Phosphate + Inosine  (cytosol)
   Genes: QJS19030.1 or QJS17870.1 or QJS18606.1 or QJS17874.1 or QJS18198.1

38. guanosine-3',5'-bis(diphosphate) 3'-diphosphohydrolase, EC 3.1.7.2
   Guanosine 3',5'-bis(diphosphate) + H2O → GDP + PPi  (cytosol)
   Genes: QJS17845.1

39. Inosine 5'-triphosphate pyrophosphohydrolase, EC 3.6.1.-, 3.6.1.19, 3.6.1.8
   ITP + H2O → PPi + 2 H+ + IMP  (cytosol)
   Genes: QJS19531.1

40. ATP:AMP phosphotransferase, EC 2.7.4.3
   ATP + AMP + H+ ⇌ 2 ADP  (cytosol)
   Genes: QJS20450.1

41. 2'-Deoxyguanosine 5'-triphosphate:oxydized-thioredoxin 2'-oxidoreductase, EC 1.17.4.2
   GTP + trdrd → H2O + dGTP + trdox  (cytosol)
   Genes: QJS20429.1 or QJS18143.1 or QJS18141.1

42. dGTP:pyruvate 2-O-phosphotransferase, EC 2.7.1.40
   dGTP + Pyruvate ⇌ dGDP + Phosphoenolpyruvate + H+  (cytosol)
   Genes: QJS17963.1

43. dATP:pyruvate 2-O-phosphotransferase, EC 2.7.1.40
   Pyruvate + dATP ⇌ Phosphoenolpyruvate + H+ + dADP  (cytosol)
   Genes: QJS17963.1

44. ATP:dAMP phosphotransferase, EC 2.7.4.11, 2.7.4.3
   ATP + H+ + dAMP ⇌ ADP + dADP  (cytosol)
   Genes: QJS20450.1

45. ATP:(d)GMP phosphotransferase, EC 2.7.4.12, 2.7.4.8
   ATP + H+ + dGMP ⇌ ADP + dGDP  (cytosol)
   Genes: QJS20380.1

46. 2'-Deoxyguanosine 5'-triphosphate diphosphohydrolase, EC 3.6.1.-, 3.6.1.19
   H2O + dGTP → PPi + 2 H+ + dGMP  (cytosol)
   Genes: QJS18480.1

47. 2'-Deoxyguanosine 5'-monophosphate phosphohydrolase, EC 3.1.3.5
   dGMP + H2O → Deoxyguanosine + Phosphate  (cytosol)
   Genes: QJS19030.1 or QJS18198.1 or QJS17870.1 or QJS18606.1 or QJS17874.1

48. ATP:deoxyguanosine 5'-phosphotransferase, EC 2.7.1.113
   ATP + Deoxyguanosine → ADP + H+ + dGMP  (cytosol)
   Genes: (QJS18869.1 or QJS18375.1) and (QJS18869.1 or QJS18376.1)

49. Adenosine 5'-monophosphate phosphohydrolase, EC 3.1.3.5
   H2O + AMP → Phosphate + Adenosine  (cytosol)
   Genes: QJS19030.1 or QJS17870.1 or QJS18606.1 or QJS17874.1

50. ADPribose ribophosphohydrolase, EC 3.6.1.-, 3.6.1.13, 3.6.1.21
   ADPribose + H2O → AMP + 2 H+ + ribose-5-phosphate  (cytosol)
   Genes: QJS19902.1

51. 2'-Deoxyadenosine 5'-diphosphate:oxidized-thioredoxin 2'-oxidoreductase, EC 1.17.4.1
   ADP + trdrd → H2O + dADP + trdox  (cytosol)
   Genes: QJS20269.1 and QJS20270.1

52. GTP:pyruvate 2-O-phosphotransferase, EC 2.7.1.40
   Pyruvate + GTP → GDP + Phosphoenolpyruvate + H+  (cytosol)
   Genes: QJS17963.1

53. ATP:GTP 3'-diphosphotransferase, EC 2.7.6.5
   ATP + GTP → Guanosine 5'-triphosphate,3'-diphosphate + AMP + 2 H+  (cytosol)
   Genes: QJS18003.1 or QJS17845.1

54. ATP diphosphate-lyase (cyclizing; 3',5'-cyclic-AMP-forming), EC 4.6.1.1
   ATP → cAMP + PPi + H+  (cytosol)
   Genes: QJS18004.1

55. 2',3'-Cyclic AMP 3'-nucleotidohydrolase, EC 3.1.4.16
   2',3'-Cyclic AMP + H2O → 3'-AMP + H+  (cytosol)
   Genes: QJS19936.1

56. 2',3'-Cyclic GMP 3'-nucleotidohydrolase, EC 3.1.4.16
   2',3'-Cyclic GMP + H2O → Gp + H+  (cytosol)
   Genes: QJS19936.1

57. GTP phosphohydrolase (vesicle-releasing), EC 3.6.1.15, 3.6.1.5, 3.6.5.1
   H2O + GTP → Phosphate + GDP + H+  (cytosol)
   Genes: QJS20366.1

58. ITP phosphohydrolase, EC 3.6.1.-, 3.6.1.15, 3.6.1.5
   H2O + ITP → Phosphate + H+ + IDP  (cytosol)
   Genes: QJS19642.1

59. GTP diphosphohydrolase (diphosphate-forming), EC 3.6.1.19, 3.6.1.8
   H2O + GTP → PPi + 2 H+ + GMP  (cytosol)
   Genes: QJS18480.1

60. 2'-Deoxyguanosine 5'-diphosphate:oxidized-thioredoxin 2'-oxidoreductase, EC 1.17.4.1
   GDP + trdrd → H2O + dGDP + trdox  (cytosol)
   Genes: QJS18875.1 or QJS20191.1 or (QJS20269.1 and QJS20270.1)

61. ATP diphosphohydrolase (diphosphate-forming), EC 3.6.1.8
   H2O + ATP → PPi + AMP + 2 H+  (cytosol)
   Genes: QJS18480.1

62. 2'-Deoxyinosine-5'-triphosphate pyrophosphohydrolase, EC 3.6.1.-, 3.6.1.19
   dITP + H2O → dIMP + PPi + 2 H+  (cytosol)
   Genes: QJS19531.1

63. 2'-Deoxyadenosine 5'-triphosphate:oxydized-thioredoxin 2'-oxidoreductase, EC 1.17.4.2
   ATP + trdrd → H2O + dATP + trdox  (cytosol)
   Genes: QJS20429.1 or QJS18143.1 or QJS18141.1

64. rxn04457
   5-Hydroxy-2-oxo-4-ureido-2,5-dihydro-1H-imidazole-5-carboxylate → (R)-Allantoin + CO2  (cytosol)

65. ATP:GDP phosphotransferase, EC 2.7.4.6
   ATP + GDP → ADP + GTP  (cytosol)

66. ATP:deoxyadenosine 5'-phosphotransferase, EC 2.7.1.76
   ATP + Deoxyadenosine → dAMP + ADP + H+  (cytosol)
   Genes: (QJS18869.1 or QJS18375.1) and (QJS18869.1 or QJS18376.1)

67. 2'-Deoxyadenosine 5'-monophosphate phosphohydrolase, EC 3.1.3.5
   H2O + dAMP → Phosphate + Deoxyadenosine  (cytosol)
   Genes: QJS19030.1 or QJS18198.1 or QJS17870.1 or QJS18606.1 or QJS17874.1

Genes: QJS20441.1, QJS17815.1, QJS18692.1, QJS17846.1, QJS19531.1, QJS17845.1, QJS20450.1, QJS19948.1, QJS18206.1, QJS19030.1, QJS17870.1, QJS18606.1, QJS17874.1, QJS18198.1, QJS17963.1, QJS18433.1, QJS20429.1, QJS18143.1, QJS18141.1, QJS18869.1, QJS18375.1, QJS18376.1, QJS18840.1, QJS18504.1, QJS18687.1, QJS20380.1, QJS18505.1, QJS18621.1, QJS18501.1, QJS18508.1, QJS19902.1, QJS18500.1, QJS20269.1, QJS20270.1, QJS18003.1, QJS18004.1, QJS18503.1, QJS19936.1, QJS18510.1, QJS19352.1, QJS20366.1, QJS18480.1, QJS18506.1, QJS19642.1, QJS18875.1, QJS20191.1, QJS19086.1, QJS18507.1, QJS18502.1